Organism: Mus musculus
Category: Metabolic

Summary
A triglyceride (TG, triacylglycerol, TAG, or triacylglyceride) is an ester derived from glycerol and three fatty acids. Triglycerides are the main constituents of body fat in humans and other animals, as well as vegetable fat. They are also present in the blood to enable the bidirectional transference of adipose fat and blood glucose from the liver, and are a major component of human skin oils (Wikipedia). De novo biosynthesis of triglycerides is also known as the phosphatidic acid pathway, and it is mainly associated with the liver and adipose tissue. All membrane-localized enzymes are coloured dark green in the image. First, dihydroxyacetone phosphate (or glycerone phosphate) from glycolysis is used by the cytosolic enzyme glycerol-3-phosphate dehydrogenase [NAD(+)] to synthesize sn-glycerol 3-phosphate. Second, the mitochondrial outer membrane enzyme glycerol-3-phosphate acyltransferase esterifies an acyl-group to the sn-1 position of sn-glycerol 3-phosphate to form 1-acyl-sn-glycerol 3-phosphate (lysophosphatidic acid or LPA). The next three steps are localized to the endoplasmic reticulum membrane. The enzyme 1-acyl-sn-glycerol-3-phosphate acyltransferase converts LPA into phosphatidic acid (1,2-diacyl-sn-glycerol 3-phosphate) by esterifying an acyl-group to the sn-2 position of the glycerol backbone. Next, magnesium-dependent phosphatidate phosphatase catalyzes the conversion of phosphatidic acid into diacylglycerol. Last, the enzyme diacylglycerol O-acyltransferase synthesizes triacylglycerol from diacylglycerol and a fatty acyl-CoA.

Reactions and transport
1. NADH + Dihydroxyacetone phosphate + Hydrogen Ion => NAD + Glycerol 3-phosphate; catalyst: Glycerol-3-phosphate dehydrogenase [NAD(+)], cytoplasmic (Gpd1)
2. Glycerol 3-phosphate + cis-Vaccenoyl-CoA => Coenzyme A + LPA(18:1(11Z)/0:0); catalyst: Glycerol-3-phosphate acyltransferase 1, mitochondrial (Gpam)
3. Transport: LPA(18:1(11Z)/0:0) [Mitochondrial Outer Membrane] => LPA(18:1(11Z)/0:0) [Endoplasmic Reticulum Membrane]
4. Eicosadienoyl-CoA + LPA(18:1(11Z)/0:0) => Coenzyme A + PA(18:1(11Z)/20:2(11Z,14Z)); catalyst: 1-acyl-sn-glycerol-3-phosphate acyltransferase beta (Agpat2)
5. Water + PA(18:1(11Z)/20:2(11Z,14Z)) => DG(18:1(11Z)/20:2(11Z,14Z)/0:0) + Phosphate; catalyst: Phosphatidate phosphatase LPIN1 (Lpin1)
6. Clupanodonoyl-CoA + DG(18:1(11Z)/20:2(11Z,14Z)/0:0) => Coenzyme A + TG(18:1(11Z)/20:2(11Z,14Z)/22:5(7Z,10Z,13Z,16Z,19Z)); catalyst: Diacylglycerol O-acyltransferase 1 (Dgat1)

Linked pathways
Glycolysis via Dihydroxyacetone phosphate

Proteins
Diacylglycerol O-acyltransferase 1 (Dgat1, Q9Z2A7); Glycerol-3-phosphate acyltransferase 1, mitochondrial (Gpam, Q61586); Phosphatidate phosphatase LPIN1 (Lpin1, Q91ZP3); 1-acyl-sn-glycerol-3-phosphate acyltransferase beta (Agpat2, Q8K3K7); Glycerol-3-phosphate dehydrogenase [NAD(+)], cytoplasmic (Gpd1, P13707)

Metabolites
Clupanodonoyl-CoA; Coenzyme A; DG(18:1(11Z)/20:2(11Z,14Z)/0:0); Dihydroxyacetone phosphate; Eicosadienoyl-CoA; Glycerol 3-phosphate; Hydrogen Ion; LPA(18:1(11Z)/0:0); NAD; NADH; PA(18:1(11Z)/20:2(11Z,14Z)); Phosphate; TG(18:1(11Z)/20:2(11Z,14Z)/22:5(7Z,10Z,13Z,16Z,19Z)); Water; cis-Vaccenoyl-CoA

Pathway: De Novo Triacylglycerol Biosynthesis TG(18:1(11Z)/20:2(11Z,14Z)/22:5(7Z,10Z,13Z,16Z,19Z)) (SMP0066264, PW067274)